One subsystem of Path2Models BMID000000141612, a genome-scale metabolic model of Sulfolobus solfataricus (strain ATCC 35092 / DSM 1617 / JCM 11322 / P2): 25 reactions and 59 genes.
The model assigns no subsystems; reactions are grouped by the KEGG pathway of their KEGG reaction, so a group may be only a fragment of its pathway. Arrows are two-way because the pipeline did not curate directions.

1. oxalosuccinate carboxy-lyase (2-oxoglutarate-forming), EC 1.1.1.41, 1.1.1.42, 4.1.1.-
   H(+) + oxalatosuccinate(3-) <=> CO(2) + 2-oxoglutarate  (intracellular)
   Genes: SSO_RS10660

2. 2-oxoglutarate:ferredoxin oxidoreductase (decarboxylating), EC 1.2.7.3
   2 H(+) + CO(2) + 2 reduced ferredoxin + succinyl-CoA(5-) <=> CoA + 2 oxidized ferredoxin + 2-oxoglutarate  (intracellular)
   Genes: SSO_RS13675 or SSO_RS13680 or SSO_RS05555 or SSO_RS07435 or SSO_RS07585 or SSO_RS12420

3. Isocitrate:NAD+ oxidoreductase (decarboxylating), EC 1.1.1.286, 1.1.1.41
   NAD(+) + isocitrate(3-) <=> NADH(2-) + CO(2) + 2-oxoglutarate  (intracellular)
   Genes: SSO_RS10660

4. R00621, EC 1.2.4.2
   2 H(+) + 2-oxoglutarate + Thiamine diphosphate <=> CO(2) + 3-Carboxy-1-hydroxypropyl-ThPP  (intracellular)
   Genes: SSO_RS05555 or SSO_RS07435 or SSO_RS07585 or SSO_RS12420 or SSO_RS13675 or SSO_RS13680

5. R03316, EC 1.2.4.2
   [Dihydrolipoyllysine-residue succinyltransferase] S-succinyldihydrolipoyllysine + Thiamine diphosphate <=> 3-Carboxy-1-hydroxypropyl-ThPP + Enzyme N6-(lipoyl)lysine  (intracellular)
   Genes: SSO_RS05555 or SSO_RS07435 or SSO_RS07585 or SSO_RS12420 or SSO_RS13675 or SSO_RS13680

6. R03270, EC 1.2.4.1
   H(+) + [Dihydrolipoyllysine-residue acetyltransferase] S-acetyldihydrolipoyllysine + Thiamine diphosphate <=> 2-Hydroxyethyl-ThPP + Enzyme N6-(lipoyl)lysine  (intracellular)
   Genes: SSO_RS06695 or SSO_RS06700 or SSO_RS07440 or SSO_RS07445 or SSO_RS05555 or SSO_RS07435 or SSO1529 or SSO1530 or SSO_RS07585 or SSO_RS12420 or SSO_RS13365 or SSO_RS05940 or SSO_RS05945 or SSO_RS05955 or SSO_RS10390 or SSO_RS10395 or SSO_RS10400 or porB or SSO_RS13360 or SSO_RS13370 or SSO_RS05950

7. pyruvate:thiamin diphosphate acetaldehydetransferase (decarboxylating), EC 1.2.4.1, 2.2.1.6, 4.1.1.1
   H(+) + H(+) + pyruvate + Thiamine diphosphate <=> CO(2) + 2-Hydroxyethyl-ThPP  (intracellular)
   Genes: SSO_RS06695 or SSO_RS06700 or SSO_RS07440 or SSO_RS07445 or SSO_RS02930 or SSO_RS05555 or SSO_RS07435 or SSO1529 or SSO1530 or SSO_RS07585 or SSO_RS12420 or SSO_RS13365 or SSO_RS05940 or SSO_RS05945 or SSO_RS05955 or SSO_RS10390 or SSO_RS10395 or SSO_RS10400 or porB or SSO_RS13360 or SSO_RS13370 or SSO_RS05950 or MetaCyc_GCH2_960_MONOMER or MetaCyc_GCH2_2752_MONOMER or MetaCyc_GCH2_1288_MONOMER or MetaCyc_GCH2_1289_MONOMER or MetaCyc_GCH2_1433_MONOMER or MetaCyc_GCH2_1434_MONOMER

8. GTP:oxaloacetate carboxy-lyase (adding GTP;phosphoenolpyruvate-forming), EC 4.1.1.32
   H(+) + oxaloacetate + GTP <=> CO(2) + GDP(2-) + phosphoenolpyruvate  (intracellular)
   Genes: SSO_RS12305 or ppcA or MetaCyc_GCH2_2108_MONOMER or MetaCyc_GCH2_2352_MONOMER

9. ITP:oxaloacetate carboxy-lyase (adding ITP; phosphoenolpyruvate-forming), EC 4.1.1.32, 4.1.1.49
   H(+) + CO(2) + phosphoenolpyruvate + IDP <=> ITP(3-) + oxaloacetate  (intracellular)
   Genes: SSO_RS12305 or ppcA

10. Succinate:CoA ligase (IDP-forming), EC 6.2.1.4
   H(+) + phosphate + IDP + succinyl-CoA(5-) <=> CoA + succinate(2-) + ITP(3-)  (intracellular)
   Genes: sucD or SSO_RS12070

11. Succinate:CoA ligase (ADP-forming), EC 6.2.1.4, 6.2.1.5
   ADP + phosphate + succinyl-CoA(5-) <=> CoA + succinate(2-) + ATP  (intracellular)
   Genes: sucD or SSO_RS12070

12. Succinate:CoA ligase (GDP-forming), EC 6.2.1.4
   H(+) + CoA + succinate(2-) + GTP <=> GDP(2-) + phosphate + succinyl-CoA(5-)  (intracellular)
   Genes: sucD or SSO_RS12070

13. succinyl-CoA:enzyme N6-(dihydrolipoyl)lysine S-succinyltransferase, EC 2.3.1.61
   dihydrolipoylprotein + succinyl-CoA(5-) <=> CoA + [Dihydrolipoyllysine-residue succinyltransferase] S-succinyldihydrolipoyllysine  (intracellular)
   Genes: SSO_RS05555 or SSO_RS07435 or SSO_RS07585 or SSO_RS12420 or SSO_RS13675 or SSO_RS13680

14. Succinate:ubiquinone oxidoreductase, EC 1.3.5.1
   succinate(2-) + Ubiquinone <=> Ubiquinol + fumarate(2-)  (intracellular)
   Genes: SSO_RS11470 or SSO_RS11475 or SSO_RS11480

15. (S)-malate hydro-lyase (fumarate-forming), EC 4.2.1.2
   H2O + fumarate(2-) <=> (S)-malate  (intracellular)
   Genes: SSO_RS05350 or MetaCyc_GCH2_1024_MONOMER

16. (S)-malate:NAD+ oxidoreductase, EC 1.1.1.299, 1.1.1.37, 1.1.1.38
   H(+) + NADH(2-) + oxaloacetate <=> NAD(+) + (S)-malate  (intracellular)
   Genes: SSO_RS12540 or MetaCyc_GCH2_2663_MONOMER

17. enzyme N6-(dihydrolipoyl)lysine:NAD+ oxidoreductase, EC 1.8.1.4
   H(+) + NADH(2-) + Enzyme N6-(lipoyl)lysine <=> dihydrolipoylprotein + NAD(+)  (intracellular)
   Genes: SSO_RS05555 or SSO_RS07435 or SSO_RS07585 or SSO_RS12420 or SSO_RS13675 or SSO_RS13680 or SSO_RS06695 or SSO_RS06700 or SSO_RS07440 or SSO_RS07445 or SSO1529 or SSO1530 or SSO_RS13365 or SSO_RS05940 or SSO_RS05945 or SSO_RS05955 or SSO_RS10390 or SSO_RS10395 or SSO_RS10400 or porB or SSO_RS13360 or SSO_RS13370 or SSO_RS05950

18. acetyl-CoA:enzyme N6-(dihydrolipoyl)lysine S-acetyltransferase, EC 2.3.1.12
   dihydrolipoylprotein + acetyl-CoA(4-) <=> CoA + [Dihydrolipoyllysine-residue acetyltransferase] S-acetyldihydrolipoyllysine  (intracellular)
   Genes: SSO1529 or SSO1530 or SSO_RS05555 or SSO_RS06695 or SSO_RS06700 or SSO_RS07435 or SSO_RS07440 or SSO_RS07445 or SSO_RS07585 or SSO_RS12420 or SSO_RS13365 or SSO_RS05940 or SSO_RS05945 or SSO_RS05955 or SSO_RS10390 or SSO_RS10395 or SSO_RS10400 or porB or SSO_RS13360 or SSO_RS13370 or SSO_RS05950

19. acetyl-CoA:oxaloacetate C-acetyltransferase (thioester-hydrolysing), EC 2.3.3.1, 2.3.3.3, 4.1.3.7
   H2O + acetyl-CoA(4-) + oxaloacetate <=> H(+) + CoA + citrate  (intracellular)
   Genes: gltA or SSO_RS06135 or MetaCyc_GCH2_2399_MONOMER

20. citrate hydro-lyase (cis-aconitate-forming), EC 4.2.1.3, 4.2.1.4
   H2O + cis-aconitate(3-) <=> citrate  (intracellular)
   Genes: acnA or MetaCyc_GCH2_1039_MONOMER

21. acetyl-CoA:oxaloacetate C-acetyltransferase [(pro-S)-carboxymethyl-forming, ADP-phosphorylating], EC 2.3.3.8, 4.1.3.6
   CoA + citrate + ATP <=> acetyl-CoA(4-) + oxaloacetate + ADP + phosphate  (intracellular)
   Genes: gltA or SSO_RS06135

22. pyruvate:ferredoxin 2-oxidoreductase (CoA-acetylating), EC 1.2.7.-, 1.2.7.1
   H(+) + CO(2) + reduced ferredoxin + acetyl-CoA(4-) <=> CoA + oxidized ferredoxin + pyruvate  (intracellular)
   Genes: SSO_RS13365 or SSO_RS05940 or SSO_RS05945 or SSO_RS05955 or SSO_RS10390 or SSO_RS10395 or SSO_RS10400 or porB or SSO_RS13360 or SSO_RS13370 or SSO_RS05950 or SSO_RS05555 or SSO_RS06695 or SSO_RS06700 or SSO_RS07435 or SSO_RS07440 or SSO_RS07445 or SSO1529 or SSO1530 or SSO_RS07585 or SSO_RS12420 or MetaCyc_GCH2_1139_MONOMER or MetaCyc_GCH2_1140_MONOMER or MetaCyc_GCH2_1141_MONOMER or MetaCyc_GCH2_1992_MONOMER or MetaCyc_GCH2_1993_MONOMER or MetaCyc_GCH2_1994_MONOMER or MetaCyc_GCH2_2552_MONOMER or MetaCyc_GCH2_2553_MONOMER or MetaCyc_GCH2_2554_MONOMER or MetaCyc_GCH2_2555_MONOMER

23. ATP:oxaloacetate carboxy-lyase (transphosphorylating;phosphoenolpyruvate-forming), EC 4.1.1.49
   CO(2) + ADP + phosphoenolpyruvate <=> ATP + oxaloacetate  (intracellular)
   Genes: ppcA or SSO_RS12305 or MetaCyc_GCH2_2108_MONOMER

24. Isocitrate:NADP+ oxidoreductase, EC 1.1.1.42
   H(+) + oxalatosuccinate(3-) + NADPH <=> NADP(+) + isocitrate(3-)  (intracellular)
   Genes: SSO_RS10660

25. isocitrate hydro-lyase (cis-aconitate-forming), EC 4.2.1.3
   H2O + cis-aconitate(3-) <=> isocitrate(3-)  (intracellular)
   Genes: acnA

Genes: SSO_RS06695, SSO_RS06700, SSO_RS07440, SSO_RS07445, SSO_RS02930, SSO_RS05555, SSO_RS07435, SSO1529, SSO1530, SSO_RS07585, SSO_RS12420, SSO_RS13365, SSO_RS05940, SSO_RS05945, SSO_RS05955, SSO_RS10390, SSO_RS10395, SSO_RS10400, porB, SSO_RS13360, SSO_RS13370, SSO_RS05950, MetaCyc_GCH2_960_MONOMER, MetaCyc_GCH2_2752_MONOMER, MetaCyc_GCH2_1288_MONOMER, MetaCyc_GCH2_1289_MONOMER, MetaCyc_GCH2_1433_MONOMER, MetaCyc_GCH2_1434_MONOMER, SSO_RS13675, SSO_RS13680, SSO_RS12305, ppcA, MetaCyc_GCH2_2108_MONOMER, MetaCyc_GCH2_2352_MONOMER, MetaCyc_GCH2_1139_MONOMER, MetaCyc_GCH2_1140_MONOMER, MetaCyc_GCH2_1141_MONOMER, MetaCyc_GCH2_1992_MONOMER, MetaCyc_GCH2_1993_MONOMER, MetaCyc_GCH2_1994_MONOMER, MetaCyc_GCH2_2552_MONOMER, MetaCyc_GCH2_2553_MONOMER, MetaCyc_GCH2_2554_MONOMER, MetaCyc_GCH2_2555_MONOMER, sucD, SSO_RS12070, SSO_RS10660, SSO_RS05350, MetaCyc_GCH2_1024_MONOMER, acnA, MetaCyc_GCH2_1039_MONOMER, gltA, SSO_RS06135, MetaCyc_GCH2_2399_MONOMER, SSO_RS12540, MetaCyc_GCH2_2663_MONOMER, SSO_RS11470, SSO_RS11475, SSO_RS11480

Subsystem: Citrate cycle (TCA cycle)